Gut microbiome atlas model msp_0431: Pentose and glucuronate interconversions
Organism: [Eubacterium] sp. CAG:274 (metagenomic species pangenome msp_0431)
21 reactions.
The model file names no subsystems; reactions are grouped by the subsystem or pathway that their identifiers have in BiGG, VMH, KEGG or MetaCyc, so a group may be only a fragment of its pathway.

reaction | equation | compartment | EC | gene rule | PMID
UTP:alpha-D-glucose-1-phosphate uridylyltransferase | UTP + Glucose-1-phosphate <=> PPi + UDP-glucose | cytosol | 2.7.7.9 | - | -
UDPglucose:NAD+ oxidoreductase | H2O + 2 NAD + UDP-glucose => 2 NADH + 3 H+ + UDPglucuronate | cytosol | 1.1.1.22 | - | -
D-xylose:NADP+ 1-oxidoreductase | NADP + Xylose <=> NADPH + H+ + D-Xylonolactone | cytosol | 1.1.1.179 | - | -
D-Glucuronate ketol-isomerase | Glucuronate <=> D-Fructuronate | cytosol | 5.3.1.12 | - | -
D-Mannonate:NAD+ 5-oxidoreductase | NAD + D-Mannonate <=> NADH + H+ + D-Fructuronate | cytosol | 1.1.1.57 | - | -
ATP:D-ribulose 5-phosphotransferase | ATP + D-Ribulose => ADP + D-Ribulose5-phosphate | cytosol | 2.7.1.16, 2.7.1.47 | - | -
D-Altronate hydro-lyase | D-Altronate => H2O + 2-keto-3-deoxygluconate | cytosol | 4.2.1.7 | - | -
ATP:D-xylulose 5-phosphotransferase | ATP + D-Lyxulose => ADP + D-Xylulose5-phosphate | cytosol | 2.7.1.17 | - | -
L-Arabitol:NAD+ 1-oxidoreductase | NADH + H+ + L-Arabinose => NAD + L-Lyxitol | cytosol | 1.1.1.21 | - | -
L-Arabitol:NADP+ 1-oxidoreductase | NADPH + H+ + L-Arabinose => NADP + L-Lyxitol | cytosol | 1.1.1.21 | - | -
L-Arabinose ketol-isomerase | L-Arabinose <=> L-Ribulose | cytosol | 5.3.1.4 | - | -
ATP:L-ribulose 5-phosphotransferase | ATP + L-Ribulose => ADP + L-ribulose-5-phosphate | cytosol | 2.7.1.16 | - | -
ATP:L-xylulose 5-phosphotransferase | ATP + L-Lyxulose => ADP + L-Xylulose 5-phosphate | cytosol | 2.7.1.53 | - | -
D-Altronate:NAD+ 3-oxidoreductase | NAD + D-Altronate <=> NADH + H+ + D-Tagaturonate | cytosol | 1.1.1.58 | - | -
D-Galacturonate ketol-isomerase | D-Galacturonate <=> D-Tagaturonate | cytosol | 5.3.1.12 | - | -
4-(4-Deoxy-alpha-D-gluc-4-enuronosyl)-D-galacturonate lyase | 4-(4-Deoxy-alpha-D-gluc-4-enuronosyl)-D-galacturonate => 2 5-Dehydro-4-deoxy-D-glucuronate | cytosol | 4.2.2.6 | - | -
5-Dehydro-4-deoxy-D-glucuronate ketol-isomerase | 5-Dehydro-4-deoxy-D-glucuronate <=> 2,5-Diketo-3-deoxy-D-gluconate | cytosol | 5.3.1.17 | - | -
2-Dehydro-3-deoxy-D-gluconate:NAD+ 5-oxidoreductase | NADH + H+ + 2,5-Diketo-3-deoxy-D-gluconate => NAD + 2-keto-3-deoxygluconate | cytosol | 1.1.1.125, 1.1.1.127 | - | -
D-mannonate hydro-lyase | D-Mannonate => H2O + 2-keto-3-deoxygluconate | cytosol | 4.2.1.8 | - | -
ATP:3-dehydro-L-gulonate 6-phosphotransferase | ATP + 3-Dehydro-L-gulonate => ADP + 3-keto-L-gulonate-6-phosphate | cytosol | 2.7.1.53 | - | -
rxn05122 | H2O + Digalacturonate => 2 D-Galacturonate | cytosol | 3.2.1.67 | - | -